Lactobacillus ruminis S23 (Tjmoutinho/Lactobacillus): Lysine biosynthesis
Organism: Ligilactobacillus ruminis S23
7 reactions and 4 genes.
The model file names no subsystems; reactions are grouped by the subsystem or pathway that their identifiers have in BiGG, VMH, KEGG or MetaCyc, so a group may be only a fragment of its pathway.

- H2O + N-acetyl-LL-2,6-diaminopimelate <=> Acetate + LL-2,6-Diaminopimelate in the cytosol. N6-Acetyl-LL-2,6-diaminoheptanedioate amidohydrolase (EC 3.5.1.47), encoded by 1402207_._4_._peg_._2099.
- LL-2,6-Diaminopimelate <=> meso-2,6-Diaminopimelate in the cytosol. LL-2,6-Diaminoheptanedioate 2-epimerase (EC 5.1.1.7), encoded by 1402207_._4_._peg_._1971.
- H+ + meso-2,6-Diaminopimelate <=> CO2 + L-Lysine in the cytosol. meso-2,6-diaminoheptanedioate carboxy-lyase (L-lysine-forming) (EC 4.1.1.20), encoded by 1402207_._4_._peg_._1699.
- ATP + meso-2,6-Diaminopimelate + UDP-N-acetylmuramoyl-L-alanyl-D-glutamate => ADP + Phosphate + H+ + UDP-N-acetylmuramoyl-L-alanyl-D-gamma-glutamyl-meso-2-6-diaminopimelate in the cytosol. UDP-N-acetylmuramoyl-L-alanyl-D-glutamate:(L)-meso-2,6-diaminoheptanedioate gamma-ligase (ADP-forming) (EC 6.3.2.13), no gene assigned.
- ATP + Ala-Ala + UDP-N-acetylmuramoyl-L-alanyl-D-gamma-glutamyl-meso-2-6-diaminopimelate => ADP + Phosphate + H+ + UDP-N-acetylmuramoyl-L-alanyl-D-glutamyl-6-carboxy-L-lysyl-D-alanyl- D-alanine in the cytosol. UDP-N-acetylmuramoyl-L-alanyl-D-glutamyl-meso-2,6-diaminoheptanedioate:D-alanyl-D-alanine ligase(ADP-forming) (EC 6.3.2.10, 6.3.2.15), no gene assigned.
- L-2-Amino-6-oxopimelate => H2O + H+ + tetrahydrodipicolinate in the cytosol. rxn03012 (EC 3.5.99.-), no gene assigned.
- H2O + Acetyl-CoA + tetrahydrodipicolinate <=> CoA + L-2-Acetamido-6-oxopimelate in the cytosol. Acetyl-CoA:L-2,3,4,5-tetrahydrodipicolinate N2-acetyltransferase (EC 2.3.1.89), encoded by 1402207_._4_._peg_._2100.